One subsystem of SRR9206183.asm1 (Gibbons-Lab/2021_microbiome_course_data), a genome-scale metabolic model of an organism or community that the file does not name: 4 reactions and 3 genes.
The model file names no subsystems; reactions are grouped by the subsystem or pathway that their identifiers have in BiGG, VMH, KEGG or MetaCyc, so a group may be only a fragment of its pathway.

- 2 Ferrocytochrome C [cytosol] + 4 H+ [cytosol] + 0.5 O2 [cytosol] → 2 Ferricytochrome c [cytosol] + H2O [cytosol] + 2 H+ [periplasm]. Cytochrome-c oxidase (2 protons translocated) periplasm (EC 1.9.3.1), no gene assigned.
- Ferricytochrome c + Ferrocytochrome c C42H53FeN8O6S2 ⇌ Ferricytochrome b + Ferrocytochrome C in the cytosol. Cytochrome b Cytochrome c electron transfer, encoded by k141_18_50.
- 2 Ferricytochrome b [cytosol] + Menaquinol 8 [cytosol] → 2 Ferrocytochrome c C42H53FeN8O6S2 [cytosol] + 2 H+ [periplasm] + Menaquinone 8 [cytosol]. Cytochrome b Menaquinone oxidoreductase, no gene assigned.
- FADH2 + Menaquinone 8 → FAD + Menaquinol 8 in the cytosol. Menaquinone:FAD oxidoreductase, encoded by k141_34_57 or (k141_34_57 and k141_34_58).

Genes: k141_18_50, k141_34_57, k141_34_58

Subsystem: Energy Metabolism